# Nucleotide metabolism - Streptococcus periodonticum
KEGG pathway spei01232
Organism: Streptococcus periodonticum (Prokaryotes > Bacteria > Bacilli > Streptococcus)
Derived from the reference map by orthology, which does not show that the pathway is active here.
Class: Pathway map

Deoxyribonucleotide biosynthesis, ADP/GDP/CDP/UDP => dATP/dGTP/dCTP/dUTP (module M00053, complete in this genome):
1) ADP => dADP. dADP + Thioredoxin disulfide + H2O <=> Thioredoxin + ADP (R02017, EC 1.17.4.1). Catalysed by ribonucleoside-diphosphate reductase alpha chain: nrdE (EHW89_06330); ribonucleoside-diphosphate reductase beta chain: nrdF (EHW89_06335).
2) dADP <=> dATP. ATP + dADP <=> ADP + dATP (R01137, EC 2.7.4.6). Catalysed by nucleoside-diphosphate kinase: EHW89_03800.
3) New starting compound: GDP => dGDP. dGDP + Thioredoxin disulfide + H2O <=> GDP + Thioredoxin (R02019, EC 1.17.4.1). Catalysed by ribonucleoside-diphosphate reductase alpha chain: nrdE; ribonucleoside-diphosphate reductase beta chain: nrdF.
4) dGDP <=> dGTP. ATP + dGDP <=> ADP + dGTP (R01857, EC 2.7.4.6). Catalysed by nucleoside-diphosphate kinase: EHW89_03800.
5) New starting compound: CDP => dCDP. dCDP + Thioredoxin disulfide + H2O <=> Thioredoxin + CDP (R02024, EC 1.17.4.1). Catalysed by ribonucleoside-diphosphate reductase alpha chain: nrdE; ribonucleoside-diphosphate reductase beta chain: nrdF.
6) dCDP <=> dCTP. ATP + dCDP <=> ADP + dCTP (R02326, EC 2.7.4.6). Catalysed by nucleoside-diphosphate kinase: EHW89_03800.
7) New starting compound: UDP <=> dUDP. dUDP + Thioredoxin disulfide + H2O <=> Thioredoxin + UDP (R02018, EC 1.17.4.1). Catalysed by ribonucleoside-diphosphate reductase alpha chain: nrdE; ribonucleoside-diphosphate reductase beta chain: nrdF.
8) dUDP <=> dUTP. ATP + dUDP <=> ADP + dUTP (R02331, EC 2.7.4.6). Catalysed by nucleoside-diphosphate kinase: EHW89_03800.

Pyrimidine deoxyribonucleotide biosynthesis, UDP => dTTP (module M00938, complete in this genome):
1) UDP <=> dUDP. Reaction R02018 (nrdE, nrdF), as in step 7 of module M00053.
2) dUDP <=> dUTP. Reaction R02331 (EHW89_03800), as in step 8 of module M00053.
3) dUTP => dUMP. dUTP + H2O <=> dUMP + Diphosphate (R02100, EC 3.6.1.23). Catalysed by dUTP diphosphatase: EHW89_00950.
4) dUMP => dTMP. dUMP + 5,10-Methylenetetrahydrofolate <=> Dihydrofolate + dTMP (R02101, EC 2.1.1.45). Catalysed by thymidylate synthase: EHW89_03700.
5) dTMP => dTDP. ATP + dTMP <=> ADP + dTDP (R02094, EC 2.7.4.9). Catalysed by dTMP kinase: EHW89_02355.
6) dTDP <=> dTTP. ATP + dTDP <=> ADP + dTTP (R02093, EC 2.7.4.6). Catalysed by nucleoside-diphosphate kinase: EHW89_03800.

Guanine ribonucleotide biosynthesis, IMP => GDP,GTP (module M00050, complete in this genome):
1) IMP => Xanthosine 5'-phosphate. IMP + NAD+ + H2O <=> Xanthosine 5'-phosphate + NADH + H+ (R01130, EC 1.1.1.205). Catalysed by IMP dehydrogenase: guaB (EHW89_09280).
2) Xanthosine 5'-phosphate => GMP. ATP + Xanthosine 5'-phosphate + Ammonia <=> AMP + Diphosphate + GMP (R01230, EC 6.3.5.2). Catalysed by GMP synthase (glutamine-hydrolysing): EHW89_04475. Alternatively: ATP + Xanthosine 5'-phosphate + L-Glutamine + H2O <=> AMP + Diphosphate + GMP + L-Glutamate (R01231, EC 6.3.5.2). Catalysed by GMP synthase (glutamine-hydrolysing): EHW89_04475.
3) GMP <=> GDP. ATP + GMP <=> ADP + GDP (R00332, EC 2.7.4.8). Catalysed by guanylate kinase: EHW89_01885.
4) GDP <=> GTP. ATP + GDP <=> ADP + GTP (R00330, EC 2.7.4.6). Catalysed by nucleoside-diphosphate kinase: EHW89_03800.

Pyrimidine ribonucleotide biosynthesis, UMP => UDP/UTP,CDP/CTP (module M00052, complete in this genome):
1) UMP <=> UDP. ATP + UMP <=> ADP + UDP (R00158, EC 2.7.4.22). Catalysed by uridylate kinase: EHW89_02595.
2) UDP <=> UTP. ATP + UDP <=> ADP + UTP (R00156, EC 2.7.4.6). Catalysed by nucleoside-diphosphate kinase: EHW89_03800.
3) UTP => CTP. ATP + UTP + Ammonia <=> ADP + Orthophosphate + CTP (R00571, EC 6.3.4.2). Catalysed by CTP synthase: EHW89_07330. Alternatively: ATP + UTP + L-Glutamine + H2O <=> ADP + Orthophosphate + CTP + L-Glutamate (R00573, EC 6.3.4.2). Catalysed by CTP synthase: EHW89_07330.
4) CTP <=> CDP. ATP + CDP <=> ADP + CTP (R00570, EC 2.7.4.6). Catalysed by nucleoside-diphosphate kinase: EHW89_03800.

Adenine ribonucleotide biosynthesis, IMP => ADP,ATP (module M00049, complete in this genome):
1) IMP => N6-(1,2-Dicarboxyethyl)-AMP. GTP + IMP + L-Aspartate <=> GDP + Orthophosphate + N6-(1,2-Dicarboxyethyl)-AMP (R01135, EC 6.3.4.4). Catalysed by adenylosuccinate synthase: EHW89_08195.
2) N6-(1,2-Dicarboxyethyl)-AMP => AMP. N6-(1,2-Dicarboxyethyl)-AMP <=> Fumarate + AMP (R01083, EC 4.3.2.2). Catalysed by adenylosuccinate lyase: purB (EHW89_00310).
3) AMP <=> ADP. ATP + AMP <=> 2 ADP (R00127, EC 2.7.4.3). Catalysed by adenylate kinase: EHW89_08320.
4) ADP <=> ATP. ATP + NDP <=> ADP + Nucleoside triphosphate (R00331, EC 2.7.4.6). Catalysed by nucleoside-diphosphate kinase: EHW89_03800.

Further reactions:
- Inosine <=> Hypoxanthine. Inosine + Orthophosphate <=> Hypoxanthine + alpha-D-Ribose 1-phosphate (R01863, EC 2.4.2.1). Catalysed by purine-nucleoside phosphorylase: EHW89_05900; purine-nucleoside phosphorylase: deoD (EHW89_05895).
- Guanosine <=> Guanine. Guanosine + Orthophosphate <=> Guanine + alpha-D-Ribose 1-phosphate (R02147, EC 2.4.2.1). Catalysed by purine-nucleoside phosphorylase: EHW89_05900; purine-nucleoside phosphorylase: deoD.
- Adenine <=> AMP. AMP + Diphosphate <=> Adenine + 5-Phospho-alpha-D-ribose 1-diphosphate (R00190, EC 2.4.2.7). Catalysed by adenine phosphoribosyltransferase: EHW89_03065.
- Hypoxanthine => IMP. IMP + Diphosphate <=> Hypoxanthine + 5-Phospho-alpha-D-ribose 1-diphosphate (R01132, EC 2.4.2.8). Catalysed by hypoxanthine phosphoribosyltransferase: hpt (EHW89_00065).
- GMP => IMP. IMP + Ammonia + NADP+ <=> GMP + NADPH + H+ (R01134, EC 1.7.1.7). Catalysed by GMP reductase: guaC (EHW89_04305).
- Deoxyguanosine <=> Guanine. Deoxyguanosine + Orthophosphate <=> Guanine + 2-Deoxy-D-ribose 1-phosphate (R01969, EC 2.4.2.1). Catalysed by purine-nucleoside phosphorylase: EHW89_05900; purine-nucleoside phosphorylase: deoD.
- Guanine => GMP. GMP + Diphosphate <=> Guanine + 5-Phospho-alpha-D-ribose 1-diphosphate (R01229, EC 2.4.2.22, 2.4.2.8). Catalysed by hypoxanthine phosphoribosyltransferase: hpt; xanthine phosphoribosyltransferase: EHW89_04310.
- dGMP <=> dGDP. ATP + dGMP <=> ADP + dGDP (R02090, EC 2.7.4.8). Catalysed by guanylate kinase: EHW89_01885.
- Uracil => UMP. UMP + Diphosphate <=> Uracil + 5-Phospho-alpha-D-ribose 1-diphosphate (R00966, EC 2.4.2.9). Catalysed by uracil phosphoribosyltransferase: EHW89_02305; pyrimidine operon attenuation protein / uracil phosphoribosyltransferase: pyrR (EHW89_03820).
- UMP => Uridine. UMP + H2O <=> Uridine + Orthophosphate (R00963, EC 3.1.3.-). Catalysed by pyrimidine 5'-nucleotidase: EHW89_09125; pyrimidine 5'-nucleotidase: EHW89_05460.
- Uridine => UMP. ATP + Uridine <=> ADP + UMP (R00964, EC 2.7.1.48). Catalysed by uridine kinase: EHW89_03500.
- Uridine => UMP. GTP + Uridine <=> GDP + UMP (R00968, EC 2.7.1.48). Catalysed by uridine kinase: EHW89_03500.
- Uridine <=> Uracil. Uridine + Orthophosphate <=> Uracil + alpha-D-Ribose 1-phosphate (R01876, EC 2.4.2.2). Catalysed by pyrimidine-nucleoside phosphorylase: EHW89_04860.
- CMP => Cytidine. CMP + H2O <=> Cytidine + Orthophosphate (R00511, EC 3.1.3.-). Catalysed by pyrimidine 5'-nucleotidase: EHW89_09125; pyrimidine 5'-nucleotidase: EHW89_05460.
- Cytidine => CMP. ATP + Cytidine <=> ADP + CMP (R00513, EC 2.7.1.48). Catalysed by uridine kinase: EHW89_03500.
- CMP <=> CDP. ATP + CMP <=> ADP + CDP (R00512, EC 2.7.4.25). Catalysed by CMP/dCMP kinase: EHW89_03460.
- Cytidine => CMP. GTP + Cytidine <=> GDP + CMP (R00517, EC 2.7.1.48). Catalysed by uridine kinase: EHW89_03500.
- Cytidine => Uridine. Cytidine + H2O <=> Uridine + Ammonia (R01878, EC 3.5.4.5). Catalysed by cytidine deaminase: EHW89_04850.
- Cytidine <=> Cytosine. Cytidine + Orthophosphate <=> Cytosine + alpha-D-Ribose 1-phosphate (R02296, EC 2.4.2.2). Catalysed by pyrimidine-nucleoside phosphorylase: EHW89_04860.
- dCMP => dUMP. dCMP + H2O <=> dUMP + Ammonia (R01663, EC 3.5.4.12). Catalysed by dCMP deaminase: EHW89_04730.
- dUMP => dUDP. ATP + dUMP <=> ADP + dUDP (R02098, EC 2.7.4.9). Catalysed by dTMP kinase: EHW89_02355.
- dUMP => Deoxyuridine. dUMP + H2O <=> Deoxyuridine + Orthophosphate (R02102, EC 3.1.3.-). Catalysed by pyrimidine 5'-nucleotidase: EHW89_09125; pyrimidine 5'-nucleotidase: EHW89_05460.
- Deoxyuridine => dUMP. ATP + Deoxyuridine <=> ADP + dUMP (R02099, EC 2.7.1.21). Catalysed by thymidine kinase: EHW89_04330.
- dCMP => Deoxycytidine. dCMP + H2O <=> Deoxycytidine + Orthophosphate (R01664, EC 3.1.3.-). Catalysed by pyrimidine 5'-nucleotidase: EHW89_09125; pyrimidine 5'-nucleotidase: EHW89_05460.
- dCMP <=> dCDP. ATP + dCMP <=> ADP + dCDP (R01665, EC 2.7.4.25). Catalysed by CMP/dCMP kinase: EHW89_03460.
- Deoxycytidine => Deoxyuridine. Deoxycytidine + H2O <=> Deoxyuridine + Ammonia (R02485, EC 3.5.4.5). Catalysed by cytidine deaminase: EHW89_04850.
- dTMP => Thymidine. dTMP + H2O <=> Thymidine + Orthophosphate (R01569, EC 3.1.3.-). Catalysed by pyrimidine 5'-nucleotidase: EHW89_09125; pyrimidine 5'-nucleotidase: EHW89_05460.
- Thymidine => dTMP. ATP + Thymidine <=> ADP + dTMP (R01567, EC 2.7.1.21). Catalysed by thymidine kinase: EHW89_04330.
- Thymidine <=> Thymine. Thymidine + Orthophosphate <=> Thymine + 2-Deoxy-D-ribose 1-phosphate (R01570, EC 2.4.2.2). Catalysed by pyrimidine-nucleoside phosphorylase: EHW89_04860.
- Adenosine <=> Adenine. Adenosine + Orthophosphate <=> Adenine + alpha-D-Ribose 1-phosphate (R01561, EC 2.4.2.1). Catalysed by purine-nucleoside phosphorylase: EHW89_05900; purine-nucleoside phosphorylase: deoD.
- Xanthine => Xanthosine 5'-phosphate. Xanthosine 5'-phosphate + Diphosphate <=> Xanthine + 5-Phospho-alpha-D-ribose 1-diphosphate (R02142, EC 2.4.2.22, 2.4.2.8). Catalysed by hypoxanthine phosphoribosyltransferase: hpt; xanthine phosphoribosyltransferase: EHW89_04310.
- Xanthosine <=> Xanthine. Xanthosine + Orthophosphate <=> Xanthine + alpha-D-Ribose 1-phosphate (R02297, EC 2.4.2.1). Catalysed by purine-nucleoside phosphorylase: EHW89_05900; purine-nucleoside phosphorylase: deoD.
- ATP => dATP. ATP + Formate <=> dATP + CO2 + H2O (R11634, EC 1.1.98.6). Catalysed by ribonucleoside-triphosphate reductase (formate): EHW89_08700.
- GTP => dGTP. GTP + Formate <=> dGTP + CO2 + H2O (R11633, EC 1.1.98.6). Catalysed by ribonucleoside-triphosphate reductase (formate): EHW89_08700.
- UTP => dUTP. UTP + Formate <=> dUTP + CO2 + H2O (R11635, EC 1.1.98.6). Catalysed by ribonucleoside-triphosphate reductase (formate): EHW89_08700.
- CTP => dCTP. CTP + Formate <=> dCTP + CO2 + H2O (R11636, EC 1.1.98.6). Catalysed by ribonucleoside-triphosphate reductase (formate): EHW89_08700.
- XTP => Xanthosine 5'-phosphate. XTP + H2O <=> Xanthosine 5'-phosphate + Diphosphate (R02720, EC 3.6.1.66). Catalysed by XTP/dITP diphosphohydrolase: EHW89_06760.
- dIDP <=> dITP. ATP + dIDP <=> ADP + dITP (R03530, EC 2.7.4.6). Catalysed by nucleoside-diphosphate kinase: EHW89_03800.
- dITP => 2'-Deoxyinosine 5'-phosphate. dITP + H2O <=> 2'-Deoxyinosine 5'-phosphate + Diphosphate (R03531, EC 3.6.1.66). Catalysed by XTP/dITP diphosphohydrolase: EHW89_06760.
- Deoxyinosine <=> Hypoxanthine. Deoxyinosine + Orthophosphate <=> Hypoxanthine + 2-Deoxy-D-ribose 1-phosphate (R02748, EC 2.4.2.1). Catalysed by purine-nucleoside phosphorylase: EHW89_05900; purine-nucleoside phosphorylase: deoD.
- IDP <=> ITP. ATP + IDP <=> ADP + ITP (R00722, EC 2.7.4.6). Catalysed by nucleoside-diphosphate kinase: EHW89_03800.
- dAMP <=> dADP. ATP + dAMP <=> ADP + dADP (R01547, EC 2.7.4.3). Catalysed by adenylate kinase: EHW89_08320.
- Deoxyadenosine <=> Adenine. Deoxyadenosine + Orthophosphate <=> Adenine + 2-Deoxy-D-ribose 1-phosphate (R02557, EC 2.4.2.1). Catalysed by purine-nucleoside phosphorylase: EHW89_05900; purine-nucleoside phosphorylase: deoD.

Modules complete in this genome:
- Adenine ribonucleotide biosynthesis, IMP => ADP,ATP (M00049)
- Guanine ribonucleotide biosynthesis, IMP => GDP,GTP (M00050)
- Pyrimidine ribonucleotide biosynthesis, UMP => UDP/UTP,CDP/CTP (M00052)
- Deoxyribonucleotide biosynthesis, ADP/GDP/CDP/UDP => dATP/dGTP/dCTP/dUTP (M00053)
- Pyrimidine deoxyribonucleotide biosynthesis, UDP => dTTP (M00938)
